One subsystem of 28129.57 (emmamglass/ProbioticsAndWomensHealth), a genome-scale metabolic model of Prevotella denticola: 10 reactions and 15 genes.
The model file names no subsystems; reactions are grouped by the subsystem or pathway that their identifiers have in BiGG, VMH, KEGG or MetaCyc, so a group may be only a fragment of its pathway.
Gene identifiers with a prefix, such as pdn:HMPREF9137_0672, appear to be sequence matches in KEGG and can belong to other species.

1. beta-D-Fructan fructohydrolase, EC 3.2.1.80
   Levan + H2O <-> D-Fructose  (cytosol)
   Genes: pdn:HMPREF9137_0672

2. ATP:D-fructose 6-phosphotransferase, EC 2.7.1.1, 2.7.1.4
   ATP + D-Fructose <-> 6-O-phosphonato-beta-D-fructofuranose + ADP + H+  (cytosol)
   Genes: pdn:HMPREF9137_0674 or pdn:HMPREF9137_0678

3. D-mannose-6-phosphate aldose-ketose-isomerase, EC 5.3.1.8
   D-mannose-6-phosphate <-> 6-O-phosphonato-beta-D-fructofuranose  (cytosol)
   Genes: pdn:HMPREF9137_2232

4. Diphosphate:Beta-D-Fructose-6-Phosphate 1-Phosphotransferase, EC 2.7.1.90
   PPi + 6-O-phosphonato-beta-D-fructofuranose <-> Phosphate + H+ + 1,6-di-O-phosphonato-beta-D-fructofuranose  (cytosol)
   Genes: pdn:HMPREF9137_2359

5. Mannose-1-Phosphate Guanylyltransferase, EC 2.7.7.13
   D-Mannose1-phosphate + GTP -> GDP-mannose + PPi  (cytosol)
   Genes: pet:PEIBARAKI_6548 or pdn:HMPREF9137_2196 or pdn:HMPREF9137_0385 or ful:C4N20_04100

6. GDP-D-mannose 4,6-dehydratase, EC 4.2.1.47
   GDP-mannose -> H2O + GDP-4-dehydro-D-rhamnose  (cytosol)
   Genes: pdn:HMPREF9137_1290

7. GDP-L-fucose synthase, EC 1.1.1.271
   GDP-4-dehydro-D-rhamnose + NADPH + H+ <-> GDP-L-fucose + NADP  (cytosol)
   Genes: pdn:HMPREF9137_1289

8. D-Fructose 1-phosphate D-glyceraldehyde-3-phosphate-lyase, EC 4.1.2.13
   D-fructose-1-phosphate <-> D-Glyceraldehyde + Glycerone-phosphate  (cytosol)
   Genes: pdn:HMPREF9137_0052

9. D-Allose-6-Phosphate Aldose-Ketose-Isomerase, EC 5.3.1.-
   D-Allose 6-phosphate <-> Allulose 6-phosphate  (cytosol)
   Genes: pcay:FRD00_24375 or pdn:HMPREF9137_1889

10. D-Mannose 6-phosphate 1,6-phosphomutase, EC 5.4.2.8
   D-Mannose1-phosphate <-> D-mannose-6-phosphate  (cytosol)
   Genes: pdn:HMPREF9137_1513

Subsystem: Fructose and mannose metabolism